Pathway: 2-Oxocarboxylic acid metabolism - Microbacterium sp. 1.5R
KEGG pathway micr01210
Organism: Microbacterium sp. 1.5R (Prokaryotes > Bacteria > Actinomycetota > Microbacterium)
Genes are placed on KEGG's reference pathway by orthology. The organism may not use every step.
Class: Pathway map

Valine/isoleucine biosynthesis, pyruvate => valine / 2-oxobutanoate => isoleucine (module M00019, complete in this genome):
(1) Pyruvate => (S)-2-Acetolactate. (S)-2-Acetolactate + CO2 <=> 2 Pyruvate (R00226, EC 2.2.1.6). Catalysed by acetolactate synthase I/II/III large subunit: BMW26_07350; acetolactate synthase I/III small subunit: BMW26_07355.
(2) (S)-2-Acetolactate <=> 3-Hydroxy-3-methyl-2-oxobutanoic acid (R05071, EC 1.1.1.86). Catalysed by ketol-acid reductoisomerase: BMW26_07360.
(3) 3-Hydroxy-3-methyl-2-oxobutanoic acid => (R)-2,3-Dihydroxy-3-methylbutanoate. (R)-2,3-Dihydroxy-3-methylbutanoate + NADP+ <=> 3-Hydroxy-3-methyl-2-oxobutanoic acid + NADPH + H+ (R04440, EC 1.1.1.86). Catalysed by ketol-acid reductoisomerase: BMW26_07360.
* Alternative to steps 2-3: (S)-2-Acetolactate => (R)-2,3-Dihydroxy-3-methylbutanoate. (R)-2,3-Dihydroxy-3-methylbutanoate + NADP+ <=> (S)-2-Acetolactate + NADPH + H+ (R04439, EC 1.1.1.86). Catalysed by ketol-acid reductoisomerase: BMW26_07360.
(4) (R)-2,3-Dihydroxy-3-methylbutanoate => 3-Methyl-2-oxobutanoic acid. (R)-2,3-Dihydroxy-3-methylbutanoate <=> 3-Methyl-2-oxobutanoic acid + H2O (R04441, EC 4.2.1.9). Catalysed by dihydroxy-acid dehydratase: BMW26_07345.
(5) 3-Methyl-2-oxobutanoic acid <=> L-Valine. L-Valine + 2-Oxoglutarate <=> 3-Methyl-2-oxobutanoic acid + L-Glutamate (R01214, EC 2.6.1.42). Catalysed by branched-chain amino acid aminotransferase: BMW26_07400.
(6) New starting compound: 2-Oxobutanoate => (S)-2-Aceto-2-hydroxybutanoate. Pyruvate + 2-Oxobutanoate <=> (S)-2-Aceto-2-hydroxybutanoate + CO2 (R08648, EC 2.2.1.6). Catalysed by acetolactate synthase I/II/III large subunit: BMW26_07350; acetolactate synthase I/III small subunit: BMW26_07355.
(7) (S)-2-Aceto-2-hydroxybutanoate <=> (R)-3-Hydroxy-3-methyl-2-oxopentanoate (R05069, EC 1.1.1.86). Catalysed by ketol-acid reductoisomerase: BMW26_07360.
(8) (R)-3-Hydroxy-3-methyl-2-oxopentanoate => (R)-2,3-Dihydroxy-3-methylpentanoate. (R)-2,3-Dihydroxy-3-methylpentanoate + NADP+ <=> (R)-3-Hydroxy-3-methyl-2-oxopentanoate + NADPH + H+ (R05068, EC 1.1.1.86). Catalysed by ketol-acid reductoisomerase: BMW26_07360.
(9) (R)-2,3-Dihydroxy-3-methylpentanoate => (S)-3-Methyl-2-oxopentanoic acid. (R)-2,3-Dihydroxy-3-methylpentanoate <=> (S)-3-Methyl-2-oxopentanoic acid + H2O (R05070, EC 4.2.1.9). Catalysed by dihydroxy-acid dehydratase: BMW26_07345.
(10) (S)-3-Methyl-2-oxopentanoic acid <=> L-Isoleucine. L-Isoleucine + 2-Oxoglutarate <=> (S)-3-Methyl-2-oxopentanoic acid + L-Glutamate (R02199, EC 2.6.1.42). Catalysed by branched-chain amino acid aminotransferase: BMW26_07400.

Citrate cycle, first carbon oxidation, oxaloacetate => 2-oxoglutarate (module M00010, complete in this genome):
(1) Oxaloacetate + Acetyl-CoA => Citrate. Citrate + CoA <=> Acetyl-CoA + H2O + Oxaloacetate (R00351, EC 2.3.3.1, 2.3.3.5). Catalysed by citrate synthase: BMW26_05660; 2-methylcitrate synthase: BMW26_15525.
(2) Citrate => Isocitrate. Citrate <=> cis-Aconitate + H2O (R01325, EC 4.2.1.3). Catalysed by aconitate hydratase A / 2-methylisocitrate dehydratase: acnA (BMW26_08990). Then: Isocitrate <=> cis-Aconitate + H2O (R01900, EC 4.2.1.3). Catalysed by aconitate hydratase A / 2-methylisocitrate dehydratase: acnA. Alternatively: Citrate <=> Isocitrate (R01324, EC 4.2.1.3). Catalysed by aconitate hydratase A / 2-methylisocitrate dehydratase: acnA.
(3) Isocitrate => 2-Oxoglutarate. Isocitrate + NADP+ <=> Oxalosuccinate + NADPH + H+ (R01899, EC 1.1.1.42). Catalysed by isocitrate dehydrogenase: BMW26_04560. Then: Oxalosuccinate <=> 2-Oxoglutarate + CO2 (R00268, EC 1.1.1.42). Catalysed by isocitrate dehydrogenase: BMW26_04560. Alternatively: Isocitrate + NADP+ <=> 2-Oxoglutarate + CO2 + NADPH + H+ (R00267, EC 1.1.1.42). Catalysed by isocitrate dehydrogenase: BMW26_04560.

Ornithine biosynthesis, glutamate => ornithine (module M00028, complete in this genome):
(1) L-Glutamate => N-Acetyl-L-glutamate. Acetyl-CoA + L-Glutamate <=> CoA + N-Acetyl-L-glutamate (R00259, EC 2.3.1.1). Catalysed by amino-acid N-acetyltransferase: BMW26_14675; glutamate N-acetyltransferase / amino-acid N-acetyltransferase: BMW26_11045.
(2) N-Acetyl-L-glutamate => N-Acetyl-L-glutamate 5-phosphate. ATP + N-Acetyl-L-glutamate <=> ADP + N-Acetyl-L-glutamate 5-phosphate (R02649, EC 2.7.2.8). Catalysed by acetylglutamate kinase: BMW26_11040.
(3) N-Acetyl-L-glutamate 5-phosphate => N-Acetyl-L-glutamate 5-semialdehyde. N-Acetyl-L-glutamate 5-semialdehyde + Orthophosphate + NADP+ <=> N-Acetyl-L-glutamate 5-phosphate + NADPH + H+ (R03443, EC 1.2.1.38). Catalysed by N-acetyl-gamma-glutamyl-phosphate reductase: BMW26_11050.
(4) N-Acetyl-L-glutamate 5-semialdehyde => N-Acetylornithine. N-Acetylornithine + 2-Oxoglutarate <=> N-Acetyl-L-glutamate 5-semialdehyde + L-Glutamate (R02283, EC 2.6.1.11). Catalysed by acetylornithine/N-succinyldiaminopimelate aminotransferase: BMW26_11035.
(5) N-Acetylornithine => L-Ornithine. N-Acetylornithine + L-Glutamate <=> L-Ornithine + N-Acetyl-L-glutamate (R02282, EC 2.3.1.35). Catalysed by glutamate N-acetyltransferase / amino-acid N-acetyltransferase: BMW26_11045.

Leucine biosynthesis, 2-oxoisovalerate => 2-oxoisocaproate (module M00432, complete in this genome):
(1) 3-Methyl-2-oxobutanoic acid + Acetyl-CoA => alpha-Isopropylmalate. alpha-Isopropylmalate + CoA <=> Acetyl-CoA + 3-Methyl-2-oxobutanoic acid + H2O (R01213, EC 2.3.3.13). Catalysed by 2-isopropylmalate synthase: BMW26_09900.
(2) alpha-Isopropylmalate => (2R,3S)-3-Isopropylmalate. alpha-Isopropylmalate <=> 2-Isopropylmaleate + H2O (R03968, EC 4.2.1.33). Catalysed by 3-isopropylmalate/(R)-2-methylmalate dehydratase large subunit: BMW26_07560; 3-isopropylmalate/(R)-2-methylmalate dehydratase small subunit: BMW26_07565. Then: (2R,3S)-3-Isopropylmalate <=> 2-Isopropylmaleate + H2O (R04001, EC 4.2.1.33). Catalysed by 3-isopropylmalate/(R)-2-methylmalate dehydratase large subunit: BMW26_07560; 3-isopropylmalate/(R)-2-methylmalate dehydratase small subunit: BMW26_07565.
(3) (2R,3S)-3-Isopropylmalate => 4-Methyl-2-oxopentanoate. (2R,3S)-3-Isopropylmalate + NAD+ <=> (2S)-2-Isopropyl-3-oxosuccinate + NADH + H+ (R04426, EC 1.1.1.85). Catalysed by 3-isopropylmalate dehydrogenase: BMW26_07395. Then: 4-Methyl-2-oxopentanoate + CO2 <=> (2S)-2-Isopropyl-3-oxosuccinate (R01652). Non-enzymatic.

Isoleucine biosynthesis, pyruvate => 2-oxobutanoate (module M00535, partly present):
(1) Pyruvate => (R)-2-Methylmalate. Reaction R07399. No gene is listed for this step.
(2) (R)-2-Methylmalate => 2-Methylmaleate. (R)-2-Methylmalate <=> 2-Methylmaleate + H2O (R03896, EC 4.2.1.35). Catalysed by 3-isopropylmalate/(R)-2-methylmalate dehydratase large subunit: BMW26_07560; 3-isopropylmalate/(R)-2-methylmalate dehydratase small subunit: BMW26_07565.
(3) 2-Methylmaleate => D-erythro-3-Methylmalate. 2-Methylmaleate + H2O <=> D-erythro-3-Methylmalate (R03898, EC 4.2.1.35). Catalysed by 3-isopropylmalate/(R)-2-methylmalate dehydratase large subunit: BMW26_07560; 3-isopropylmalate/(R)-2-methylmalate dehydratase small subunit: BMW26_07565.
(4) D-erythro-3-Methylmalate => 2-Oxobutanoate. 2-Oxobutanoate + CO2 + NADH + H+ <=> D-erythro-3-Methylmalate + NAD+ (R00994, EC 1.1.1.85). Catalysed by 3-isopropylmalate dehydrogenase: BMW26_07395.

Further reactions:
* L-Aspartate => 4-Phospho-L-aspartate. ATP + L-Aspartate <=> ADP + 4-Phospho-L-aspartate (R00480, EC 2.7.2.4). Catalysed by aspartate kinase: BMW26_12615.
* 4-Phospho-L-aspartate => L-Aspartate 4-semialdehyde. L-Aspartate 4-semialdehyde + Orthophosphate + NADP+ <=> 4-Phospho-L-aspartate + NADPH + H+ (R02291, EC 1.2.1.11). Catalysed by aspartate-semialdehyde dehydrogenase: BMW26_12610.
* 2-Oxoglutarate <=> L-Glutamate. L-Alanine + 2-Oxoglutarate <=> Pyruvate + L-Glutamate (R00258, EC 2.6.1.2). Catalysed by alanine-synthesizing transaminase: BMW26_06210.
* Links 2-Oxoglutarate + L-Phenylalanine and L-Glutamate + Phenylpyruvate. L-Phenylalanine + 2-Oxoglutarate <=> Phenylpyruvate + L-Glutamate (R00694, EC 2.6.1.1). Catalysed by aspartate aminotransferase: BMW26_12950.
* Links 2-Oxoglutarate + L-Tyrosine and L-Glutamate + 3-(4-Hydroxyphenyl)pyruvate. L-Tyrosine + 2-Oxoglutarate <=> 3-(4-Hydroxyphenyl)pyruvate + L-Glutamate (R00734, EC 2.6.1.1). Catalysed by aspartate aminotransferase: BMW26_12950.
* 2-Oxoglutarate => Succinyl-CoA. 2-Oxoglutarate + CoA + NAD+ <=> Succinyl-CoA + CO2 + NADH + H+ (R08549, EC 1.2.1.105). Catalysed by dihydrolipoyl dehydrogenase: BMW26_09080, BMW26_10770; multifunctional 2-oxoglutarate metabolism enzyme: kgd (BMW26_06285).
* 2-Oxoadipate => Glutaryl-CoA. 2-Oxoadipate + CoA + NAD+ <=> Glutaryl-CoA + CO2 + NADH + H+ (R01933, EC 1.2.1.-). Catalysed by dihydrolipoyl dehydrogenase: BMW26_09080, BMW26_10770.
* Pyruvate => Acetyl-CoA. Pyruvate + CoA + NAD+ <=> Acetyl-CoA + CO2 + NADH + H+ (R00209, EC 1.2.1.104). Catalysed by pyruvate dehydrogenase E1 component: BMW26_09570; dihydrolipoyl dehydrogenase: BMW26_09080, BMW26_10770; pyruvate dehydrogenase E2 component (dihydrolipoyllysine-residue acetyltransferase): BMW26_09085.
* 3-Methyl-2-oxobutanoic acid => 2-Methylpropanoyl-CoA. 3-Methyl-2-oxobutanoic acid + CoA + NAD+ <=> 2-Methylpropanoyl-CoA + CO2 + NADH + H+ (R01210, EC 1.2.1.25). Catalysed by 2-oxoisovalerate dehydrogenase E1 component subunit alpha: BMW26_04880, BMW26_08225, BMW26_16790; 2-oxoisovalerate dehydrogenase E1 component subunit beta: BMW26_04875, BMW26_08230, BMW26_16785; dihydrolipoyl dehydrogenase: BMW26_09080, BMW26_10770; 2-oxoisovalerate dehydrogenase E2 component (dihydrolipoyl transacylase): BMW26_04870, BMW26_08235, BMW26_16780.
* 2-Oxobutanoate <=> (S)-2-Aminobutanoate. (S)-2-Aminobutanoate + 2-Oxoglutarate <=> 2-Oxobutanoate + L-Glutamate (R10991, EC 2.6.1.42). Catalysed by branched-chain amino acid aminotransferase: BMW26_07400.
* (S)-3-Methyl-2-oxopentanoic acid => (S)-2-Methylbutanoyl-CoA. (S)-3-Methyl-2-oxopentanoic acid + CoA + NAD+ <=> (S)-2-Methylbutanoyl-CoA + CO2 + NADH + H+ (R03171, EC 1.2.1.25). Catalysed by 2-oxoisovalerate dehydrogenase E1 component subunit alpha: BMW26_04880, BMW26_08225, BMW26_16790; 2-oxoisovalerate dehydrogenase E1 component subunit beta: BMW26_04875, BMW26_08230, BMW26_16785; dihydrolipoyl dehydrogenase: BMW26_09080, BMW26_10770; 2-oxoisovalerate dehydrogenase E2 component (dihydrolipoyl transacylase): BMW26_04870, BMW26_08235, BMW26_16780.
* Oxaloacetate <=> L-Aspartate. L-Aspartate + 2-Oxoglutarate <=> Oxaloacetate + L-Glutamate (R00355, EC 2.6.1.1). Catalysed by aspartate aminotransferase: BMW26_12950.
* alpha-Isopropylmalate => (2R,3S)-3-Isopropylmalate. (2R,3S)-3-Isopropylmalate <=> alpha-Isopropylmalate (R10170, EC 4.2.1.33). Catalysed by 3-isopropylmalate/(R)-2-methylmalate dehydratase large subunit: BMW26_07560; 3-isopropylmalate/(R)-2-methylmalate dehydratase small subunit: BMW26_07565.
* (2R,3S)-3-Isopropylmalate => 4-Methyl-2-oxopentanoate. (2R,3S)-3-Isopropylmalate + NAD+ <=> 4-Methyl-2-oxopentanoate + CO2 + NADH + H+ (R10052, EC 1.1.1.85). Catalysed by 3-isopropylmalate dehydrogenase: BMW26_07395.
* 4-Methyl-2-oxopentanoate <=> L-Leucine. L-Leucine + 2-Oxoglutarate <=> 4-Methyl-2-oxopentanoate + L-Glutamate (R01090, EC 2.6.1.42). Catalysed by branched-chain amino acid aminotransferase: BMW26_07400.
* 4-Methyl-2-oxopentanoate => 3-Methylbutanoyl-CoA. 4-Methyl-2-oxopentanoate + CoA + NAD+ <=> 3-Methylbutanoyl-CoA + CO2 + NADH + H+ (R01651, EC 1.2.1.25). Catalysed by 2-oxoisovalerate dehydrogenase E1 component subunit alpha: BMW26_04880, BMW26_08225, BMW26_16790; 2-oxoisovalerate dehydrogenase E1 component subunit beta: BMW26_04875, BMW26_08230, BMW26_16785; dihydrolipoyl dehydrogenase: BMW26_09080, BMW26_10770; 2-oxoisovalerate dehydrogenase E2 component (dihydrolipoyl transacylase): BMW26_04870, BMW26_08235, BMW26_16780.
* 2-(2'-Methylthio)ethylmalic acid <=> 3-(2'-Methylthio)ethylmalic acid (R08620, EC 4.2.1.170). Catalysed by 3-isopropylmalate/(R)-2-methylmalate dehydratase large subunit: BMW26_07560.
* Links 2-Oxo-5-methylthiopentanoic acid and Homomethionine. 2-Oxo-5-methylthiopentanoic acid + L-Amino acid <=> Homomethionine + 2-Oxo acid (R08622, EC 2.6.1.-). Catalysed by branched-chain amino acid aminotransferase: BMW26_07400.
* 2-(3'-Methylthio)propylmalic acid <=> 3-(3'-Methylthio)propylmalic acid (R08624, EC 4.2.1.170). Catalysed by 3-isopropylmalate/(R)-2-methylmalate dehydratase large subunit: BMW26_07560.
* Links 2-Oxo-6-methylthiohexanoic acid and Dihomomethionine. 2-Oxo-6-methylthiohexanoic acid + L-Amino acid <=> Dihomomethionine + 2-Oxo acid (R08626, EC 2.6.1.-). Catalysed by branched-chain amino acid aminotransferase: BMW26_07400.
* 2-(4'-Methylthio)butylmalic acid <=> 3-(4'-Methylthio)butylmalic acid (R08628, EC 4.2.1.170). Catalysed by 3-isopropylmalate/(R)-2-methylmalate dehydratase large subunit: BMW26_07560.
* 2-(5'-Methylthio)pentylmalic acid <=> 3-(5'-Methylthio)pentylmalic acid (R08634, EC 4.2.1.170). Catalysed by 3-isopropylmalate/(R)-2-methylmalate dehydratase large subunit: BMW26_07560.
* 2-(6'-Methylthio)hexylmalic acid <=> 3-(6'-Methylthio)hexylmalic acid (R08641, EC 4.2.1.170). Catalysed by 3-isopropylmalate/(R)-2-methylmalate dehydratase large subunit: BMW26_07560.
* 2-(7'-Methylthio)heptylmalic acid <=> 3-(7'-Methylthio)heptylmalic acid (R08645, EC 4.2.1.170). Catalysed by 3-isopropylmalate/(R)-2-methylmalate dehydratase large subunit: BMW26_07560.

Modules complete in this genome:
* Valine/isoleucine biosynthesis, pyruvate => valine / 2-oxobutanoate => isoleucine (M00019)
* Ornithine biosynthesis, glutamate => ornithine (M00028)
* Citrate cycle, first carbon oxidation, oxaloacetate => 2-oxoglutarate (M00010)
* Citrate cycle, second carbon oxidation, 2-oxoglutarate => oxaloacetate (M00011)
* Leucine biosynthesis, 2-oxoisovalerate => 2-oxoisocaproate (M00432)
* Pyruvate oxidation, pyruvate => acetyl-CoA (M00307)
